Biosynthesis of cofactors - Corynebacterium glutamicum MB001
KEGG pathway cgm01240
Organism: Corynebacterium glutamicum MB001 (Prokaryotes > Bacteria > Actinomycetota > Corynebacterium)
Derived from the reference map by orthology, which does not show that the pathway is active here.
Class: Pathway map

## Heme biosynthesis, bacteria, glutamyl-tRNA => coproporphyrin III => heme (module M00926, complete in this genome)
(1) L-Glutamyl-tRNA(Glu) => (S)-4-Amino-5-oxopentanoate. L-Glutamyl-tRNA(Glu) + NADPH + H+ <=> (S)-4-Amino-5-oxopentanoate + tRNA(Glu) + NADP+ (R04109, EC 1.2.1.70). Catalysed by glutamyl-tRNA reductase: hemA (cgp_0497).
(2) (S)-4-Amino-5-oxopentanoate => 5-Aminolevulinate. 5-Aminolevulinate <=> (S)-4-Amino-5-oxopentanoate (R02272, EC 5.4.3.8). Catalysed by glutamate-1-semialdehyde 2,1-aminomutase: hemL (cgp_0518).
(3) 5-Aminolevulinate => Porphobilinogen. 2 5-Aminolevulinate <=> Porphobilinogen + 2 H2O (R00036, EC 4.2.1.24). Catalysed by porphobilinogen synthase: hemB (cgp_0512).
(4) Porphobilinogen => Hydroxymethylbilane. 4 Porphobilinogen + H2O <=> Hydroxymethylbilane + 4 Ammonia (R00084, EC 2.5.1.61). Catalysed by hydroxymethylbilane synthase: hemC (cgp_0498).
(5) Hydroxymethylbilane => Uroporphyrinogen III. Hydroxymethylbilane <=> Uroporphyrinogen III + H2O (R03165, EC 4.2.1.75). Catalysed by uroporphyrinogen III methyltransferase / synthase: hemD (cgp_0510).
(6) Uroporphyrinogen III => Coproporphyrinogen III. Uroporphyrinogen III <=> Coproporphyrinogen III + 4 CO2 (R03197, EC 4.1.1.37). Catalysed by uroporphyrinogen decarboxylase: hemE (cgp_0516).
(7) Coproporphyrinogen III => Coproporphyrin III. Coproporphyrinogen III + 3 Oxygen <=> Coproporphyrin III + 3 Hydrogen peroxide (R04178, EC 1.3.3.15). Catalysed by protoporphyrinogen/coproporphyrinogen III oxidase: cgp_0517.
(8) Coproporphyrin III => Fe-coproporphyrin III. Fe-coproporphyrin III + 2 H+ <=> Coproporphyrin III + Fe2+ (R11329, EC 4.99.1.9). Catalysed by protoporphyrin/coproporphyrin ferrochelatase: hemH (cgp_1734).
(9) Fe-coproporphyrin III => Heme. Fe-coproporphyrin III + 2 Hydrogen peroxide <=> Heme + 2 CO2 + 4 H2O (R11522, EC 1.3.98.5). Catalysed by hydrogen peroxide-dependent heme synthase: cgp_2079.

## Tetrahydrofolate biosynthesis, GTP => THF (module M00126, complete in this genome)
(1) GTP => Formamidopyrimidine nucleoside triphosphate. GTP + H2O <=> Formamidopyrimidine nucleoside triphosphate (R00428, EC 3.5.4.16). Catalysed by GTP cyclohydrolase IA: folE (cgp_2983).
(2) Formamidopyrimidine nucleoside triphosphate => 2,5-Diaminopyrimidine nucleoside triphosphate. Formamidopyrimidine nucleoside triphosphate + H2O <=> 2,5-Diaminopyrimidine nucleoside triphosphate + Formate (R05046, EC 3.5.4.16). Catalysed by GTP cyclohydrolase IA: folE.
(3) 2,5-Diaminopyrimidine nucleoside triphosphate <=> 2,5-Diamino-6-(5'-triphosphoryl-3',4'-trihydroxy-2'-oxopentyl)-amino-4-oxopyrimidine (R05048, EC 3.5.4.16). Catalysed by GTP cyclohydrolase IA: folE.
(4) 2,5-Diamino-6-(5'-triphosphoryl-3',4'-trihydroxy-2'-oxopentyl)-amino-4-oxopyrimidine => 7,8-Dihydroneopterin 3'-triphosphate. 7,8-Dihydroneopterin 3'-triphosphate + H2O <=> 2,5-Diamino-6-(5'-triphosphoryl-3',4'-trihydroxy-2'-oxopentyl)-amino-4-oxopyrimidine (R04639, EC 3.5.4.16). Catalysed by GTP cyclohydrolase IA: folE.
(5) 7,8-Dihydroneopterin 3'-triphosphate => Dihydroneopterin phosphate. Reaction R04638. No gene is listed for this step.
(6) Dihydroneopterin phosphate => 7,8-Dihydroneopterin. Reaction R04621. No gene is listed for this step.
Alternative to steps 5-6: 7,8-Dihydroneopterin 3'-triphosphate => 7,8-Dihydroneopterin. 7,8-Dihydroneopterin 3'-triphosphate + 3 H2O <=> 7,8-Dihydroneopterin + 3 Orthophosphate (R04620, EC 3.1.3.1). Catalysed by alkaline phosphatase: phoB (cgp_2700); alkaline phosphatase D: phoD (cgp_2485).
(7) 7,8-Dihydroneopterin => 6-(Hydroxymethyl)-7,8-dihydropterin. 7,8-Dihydroneopterin <=> Glycolaldehyde + 6-(Hydroxymethyl)-7,8-dihydropterin (R03504, EC 4.1.2.25). Catalysed by 7,8-dihydroneopterin aldolase/epimerase/oxygenase: folX (cgp_2981).
(8) 6-(Hydroxymethyl)-7,8-dihydropterin => 6-Hydroxymethyl-7,8-dihydropterin diphosphate. ATP + 6-(Hydroxymethyl)-7,8-dihydropterin <=> AMP + 6-Hydroxymethyl-7,8-dihydropterin diphosphate (R03503, EC 2.7.6.3). Catalysed by 2-amino-4-hydroxy-6-hydroxymethyldihydropteridine diphosphokinase: folK (cgp_2979).
(9) From the product of step 7: 6-(Hydroxymethyl)-7,8-dihydropterin => Dihydropteroate. 6-(Hydroxymethyl)-7,8-dihydropterin + 4-Aminobenzoate <=> Dihydropteroate + H2O (R03066, EC 2.5.1.15). Catalysed by dihydropteroate synthase: folP1 (cgp_2982).
(10) From the product of step 8: 6-Hydroxymethyl-7,8-dihydropterin diphosphate => Dihydropteroate. 6-Hydroxymethyl-7,8-dihydropterin diphosphate + 4-Aminobenzoate <=> Diphosphate + Dihydropteroate (R03067, EC 2.5.1.15). Catalysed by dihydropteroate synthase: folP1.
(11) Dihydropteroate => Dihydrofolate. ATP + Dihydropteroate + L-Glutamate <=> ADP + Orthophosphate + Dihydrofolate (R02237, EC 6.3.2.12, 6.3.2.17). Catalysed by dihydrofolate synthase / folylpolyglutamate synthase: folC (cgp_2608).
(12) Dihydrofolate <=> Tetrahydrofolate. Tetrahydrofolate + NAD+ <=> Dihydrofolate + NADH + H+ (R00936, EC 1.5.1.3). Catalysed by dihydrofolate reductase: cgp_0965. Alternatively: Tetrahydrofolate + NADP+ <=> Dihydrofolate + NADPH + H+ (R00939, EC 1.5.1.3). Catalysed by dihydrofolate reductase: cgp_0965.

## Pyrimidine ribonucleotide biosynthesis, UMP => UDP/UTP,CDP/CTP (module M00052, complete in this genome)
(1) UMP <=> UDP. ATP + UMP <=> ADP + UDP (R00158, EC 2.7.4.22). Catalysed by uridylate kinase: pyrH (cgp_2218).
(2) UDP <=> UTP. ATP + UDP <=> ADP + UTP (R00156, EC 2.7.4.6). Catalysed by nucleoside-diphosphate kinase: ndk (cgp_2603).
(3) UTP => CTP. ATP + UTP + Ammonia <=> ADP + Orthophosphate + CTP (R00571, EC 6.3.4.2). Catalysed by CTP synthase: pyrG (cgp_1606). Alternatively: ATP + UTP + L-Glutamine + H2O <=> ADP + Orthophosphate + CTP + L-Glutamate (R00573, EC 6.3.4.2). Catalysed by CTP synthase: pyrG.
(4) CTP <=> CDP. ATP + CDP <=> ADP + CTP (R00570, EC 2.7.4.6). Catalysed by nucleoside-diphosphate kinase: ndk.

## Pantothenate biosynthesis, valine/L-aspartate => pantothenate (module M00119, complete in this genome)
(1) L-Valine <=> 3-Methyl-2-oxobutanoic acid. L-Valine + 2-Oxoglutarate <=> 3-Methyl-2-oxobutanoic acid + L-Glutamate (R01214, EC 2.6.1.42). Catalysed by branched-chain amino acid aminotransferase: ilvE (cgp_2418).
(2) 3-Methyl-2-oxobutanoic acid => 2-Dehydropantoate. 5,10-Methylenetetrahydrofolate + 3-Methyl-2-oxobutanoic acid + H2O <=> Tetrahydrofolate + 2-Dehydropantoate (R01226, EC 2.1.2.11). Catalysed by 3-methyl-2-oxobutanoate hydroxymethyltransferase: panB (cgp_0149).
(3) 2-Dehydropantoate => (R)-Pantoate. (R)-Pantoate + NADP+ <=> 2-Dehydropantoate + NADPH + H+ (R02472, EC 1.1.1.169). Catalysed by 2-dehydropantoate 2-reductase: cgp_1239.
(4) New starting compound: L-Aspartate => beta-Alanine. L-Aspartate <=> beta-Alanine + CO2 (R00489, EC 4.1.1.11). Catalysed by aspartate 1-decarboxylase: panD (cgp_0172).
(5) (R)-Pantoate + beta-Alanine => Pantothenate. ATP + (R)-Pantoate + beta-Alanine <=> AMP + Diphosphate + Pantothenate (R02473, EC 6.3.2.1). Catalysed by pantoate--beta-alanine ligase: panC (cgp_0148), cgp_2975.

## Coenzyme A biosynthesis, pantothenate => CoA (module M00120, complete in this genome)
(1) Pantothenate => D-4'-Phosphopantothenate. ATP + Pantothenate <=> ADP + D-4'-Phosphopantothenate (R03018, EC 2.7.1.33). Catalysed by type I pantothenate kinase: coaA (cgp_1132).
(2) D-4'-Phosphopantothenate => (R)-4'-Phosphopantothenoyl-L-cysteine. CTP + D-4'-Phosphopantothenate + L-Cysteine <=> CMP + Diphosphate + (R)-4'-Phosphopantothenoyl-L-cysteine (R04231, EC 6.3.2.5). Catalysed by phosphopantothenoylcysteine decarboxylase / phosphopantothenate---cysteine ligase: dfp (cgp_1807).
(3) (R)-4'-Phosphopantothenoyl-L-cysteine => Pantetheine 4'-phosphate. (R)-4'-Phosphopantothenoyl-L-cysteine <=> Pantetheine 4'-phosphate + CO2 (R03269, EC 4.1.1.36). Catalysed by phosphopantothenoylcysteine decarboxylase / phosphopantothenate---cysteine ligase: dfp.
(4) Pantetheine 4'-phosphate => Dephospho-CoA. ATP + Pantetheine 4'-phosphate <=> Diphosphate + Dephospho-CoA (R03035, EC 2.7.7.3). Catalysed by pantetheine-phosphate adenylyltransferase: coaD (cgp_1501).
(5) Dephospho-CoA => CoA. ATP + Dephospho-CoA <=> ADP + CoA (R00130, EC 2.7.1.24). Catalysed by dephospho-CoA kinase: coaE (cgp_1538).

## Adenine ribonucleotide biosynthesis, IMP => ADP,ATP (module M00049, complete in this genome)
(1) IMP => N6-(1,2-Dicarboxyethyl)-AMP. GTP + IMP + L-Aspartate <=> GDP + Orthophosphate + N6-(1,2-Dicarboxyethyl)-AMP (R01135, EC 6.3.4.4). Catalysed by adenylosuccinate synthase: purA (cgp_3063).
(2) N6-(1,2-Dicarboxyethyl)-AMP => AMP. N6-(1,2-Dicarboxyethyl)-AMP <=> Fumarate + AMP (R01083, EC 4.3.2.2). Catalysed by adenylosuccinate lyase: purB (cgp_2876).
(3) AMP => ADP. ATP + AMP <=> 2 ADP (R00127, EC 2.7.4.3). Catalysed by adenylate kinase: adk (cgp_0648).
(4) ADP => ATP. ATP + NDP <=> ADP + Nucleoside triphosphate (R00331, EC 2.7.4.6). Catalysed by nucleoside-diphosphate kinase: ndk.

## Lipoic acid biosynthesis, plants and bacteria, octanoyl-ACP => dihydrolipoyl-E2/H (module M00881, complete in this genome)
(1) Octanoyl-[acp] => [Lipoyl-carrier protein E2]-N6-octanoyl-L-lysine. Octanoyl-[acp] + Lipoyl-carrier protein E2 <=> [Lipoyl-carrier protein E2]-N6-octanoyl-L-lysine + Acyl-carrier protein (R12427, EC 2.3.1.181). Catalysed by lipoyl(octanoyl) transferase: lipB (cgp_2422).
(2) [Lipoyl-carrier protein E2]-N6-octanoyl-L-lysine => Enzyme N6-(dihydrolipoyl)lysine. [Lipoyl-carrier protein E2]-N6-octanoyl-L-lysine + [Fe-S] cluster scaffold protein carrying a [4Fe-4S]2+ cluster + 2 S-Adenosyl-L-methionine + 2 Reduced [2Fe-2S] ferredoxin + 8 H+ <=> Enzyme N6-(dihydrolipoyl)lysine + [Fe-S] cluster scaffold protein + 2 Hydrogen sulfide + 4 Fe2+ + 2 L-Methionine + 2 5'-Deoxyadenosine + 2 Oxidized [2Fe-2S] ferredoxin (R12423, EC 2.8.1.8). Catalysed by lipoyl synthase: lipA (cgp_2423).
(3) From the substrate of step 1: Octanoyl-[acp] => [Glycine cleavage system H]-N6-octanoyl-L-lysine. Octanoyl-[acp] + Glycine cleavage system H <=> [Glycine cleavage system H]-N6-octanoyl-L-lysine + Acyl-carrier protein (R12428, EC 2.3.1.181). Catalysed by lipoyl(octanoyl) transferase: lipB.
(4) [Glycine cleavage system H]-N6-octanoyl-L-lysine => Dihydrolipoylprotein. [Glycine cleavage system H]-N6-octanoyl-L-lysine + [Fe-S] cluster scaffold protein carrying a [4Fe-4S]2+ cluster + 2 S-Adenosyl-L-methionine + 2 Reduced [2Fe-2S] ferredoxin + 8 H+ <=> Dihydrolipoylprotein + [Fe-S] cluster scaffold protein + 2 Hydrogen sulfide + 4 Fe2+ + 2 L-Methionine + 2 5'-Deoxyadenosine + 2 Oxidized [2Fe-2S] ferredoxin (R12424, EC 2.8.1.8). Catalysed by lipoyl synthase: lipA.

## Heme biosynthesis, plants and bacteria, glutamate => heme (module M00121, partly present)
(1) L-Glutamate => L-Glutamyl-tRNA(Glu). tRNA(Glu) + L-Glutamate + ATP <=> L-Glutamyl-tRNA(Glu) + Diphosphate + AMP (R05578, EC 6.1.1.17). Catalysed by glutamyl-tRNA synthetase: gltX (cgp_0289), gltS (cgp_1463).
(2) L-Glutamyl-tRNA(Glu) => (S)-4-Amino-5-oxopentanoate. Reaction R04109 (hemA), as in step 1 of module M00926.
(3) (S)-4-Amino-5-oxopentanoate => 5-Aminolevulinate. Reaction R02272 (hemL), as in step 2 of module M00926.
(4) 5-Aminolevulinate => Porphobilinogen. Reaction R00036 (hemB), as in step 3 of module M00926.
(5) Porphobilinogen => Hydroxymethylbilane. Reaction R00084 (hemC), as in step 4 of module M00926.
(6) Hydroxymethylbilane => Uroporphyrinogen III. Reaction R03165 (hemD), as in step 5 of module M00926.
(7) Uroporphyrinogen III => Coproporphyrinogen III. Reaction R03197 (hemE), as in step 6 of module M00926.
(8) Coproporphyrinogen III => Protoporphyrinogen IX. Reaction R03220 or R06895. No gene is listed for this step.
(9) Protoporphyrinogen IX => Protoporphyrin. Protoporphyrinogen IX + 3 Oxygen <=> Protoporphyrin + 3 Hydrogen peroxide (R03222, EC 1.3.3.4). Catalysed by protoporphyrinogen/coproporphyrinogen III oxidase: cgp_0517.
(10) Protoporphyrin => Heme. Protoporphyrin + Fe2+ <=> Heme + 2 H+ (R00310, EC 4.98.1.1). Catalysed by protoporphyrin/coproporphyrin ferrochelatase: hemH.

## Riboflavin biosynthesis, plants and bacteria, GTP => riboflavin/FMN/FAD (module M00125, partly present)
(1) GTP => 2,5-Diamino-6-(5-phospho-D-ribosylamino)pyrimidin-4(3H)-one. GTP + 4 H2O <=> Formate + 2,5-Diamino-6-(5-phospho-D-ribosylamino)pyrimidin-4(3H)-one + 2 Orthophosphate (R00425, EC 3.5.4.25). Catalysed by 3,4-dihydroxy 2-butanone 4-phosphate synthase / GTP cyclohydrolase II: ribA (cgp_1798).
(2) 2,5-Diamino-6-(5-phospho-D-ribosylamino)pyrimidin-4(3H)-one => 5-Amino-6-(5'-phosphoribosylamino)uracil. 2,5-Diamino-6-(5-phospho-D-ribosylamino)pyrimidin-4(3H)-one + H2O <=> 5-Amino-6-(5'-phosphoribosylamino)uracil + Ammonia (R03459, EC 3.5.4.26). Catalysed by diaminohydroxyphosphoribosylaminopyrimidine deaminase / 5-amino-6-(5-phosphoribosylamino)uracil reductase: ribG (cgp_1800).
(3) 5-Amino-6-(5'-phosphoribosylamino)uracil => 5-Amino-6-(5'-phospho-D-ribitylamino)uracil. 5-Amino-6-(5'-phospho-D-ribitylamino)uracil + NADP+ <=> 5-Amino-6-(5'-phosphoribosylamino)uracil + NADPH + H+ (R03458, EC 1.1.1.193). Catalysed by diaminohydroxyphosphoribosylaminopyrimidine deaminase / 5-amino-6-(5-phosphoribosylamino)uracil reductase: ribG.
(4) 5-Amino-6-(5'-phospho-D-ribitylamino)uracil => 5-Amino-6-(1-D-ribitylamino)uracil. Reaction R07280. No gene is listed for this step.
(5) New starting compound: D-Ribulose 5-phosphate => L-3,4-Dihydroxybutan-2-one 4-phosphate. D-Ribulose 5-phosphate <=> L-3,4-Dihydroxybutan-2-one 4-phosphate + Formate (R07281, EC 4.1.99.12). Catalysed by 3,4-dihydroxy 2-butanone 4-phosphate synthase / GTP cyclohydrolase II: ribA.
(6) 5-Amino-6-(1-D-ribitylamino)uracil + L-3,4-Dihydroxybutan-2-one 4-phosphate => 6,7-Dimethyl-8-(D-ribityl)lumazine. 5-Amino-6-(1-D-ribitylamino)uracil + L-3,4-Dihydroxybutan-2-one 4-phosphate <=> 6,7-Dimethyl-8-(D-ribityl)lumazine + 2 H2O + Orthophosphate (R04457, EC 2.5.1.78). Catalysed by 6,7-dimethyl-8-ribityllumazine synthase: ribH (cgp_1797).
(7) 6,7-Dimethyl-8-(D-ribityl)lumazine => Riboflavin. 2 6,7-Dimethyl-8-(D-ribityl)lumazine <=> Riboflavin + 5-Amino-6-(1-D-ribitylamino)uracil (R00066, EC 2.5.1.9). Catalysed by riboflavin synthase: ribC (cgp_1799).
(8) Riboflavin => FMN. ATP + Riboflavin <=> ADP + FMN (R00549, EC 2.7.1.26). Catalysed by riboflavin kinase / FMN adenylyltransferase: ribF (cgp_2169).
(9) FMN => FAD. ATP + FMN <=> Diphosphate + FAD (R00161, EC 2.7.7.2). Catalysed by riboflavin kinase / FMN adenylyltransferase: ribF.

## Cobalamin biosynthesis, cobyrinate a,c-diamide => cobalamin (module M00122, partly present)
(1) Cob(II)yrinate a,c diamide => Adenosyl cobyrinate a,c diamide. 2 ATP + 2 Cob(II)yrinate a,c diamide + [Reduced NADPH---hemoprotein reductase] <=> 2 Triphosphate + 2 Adenosyl cobyrinate a,c diamide + [Oxidized NADPH---hemoprotein reductase] (R12184, EC 2.5.1.17). Catalysed by cob(I)alamin adenosyltransferase: pduO (cgp_2830).
(2) Adenosyl cobyrinate a,c diamide => Adenosyl cobyrinate hexaamide. Reaction R05225. No gene is listed for this step.
(3) Adenosyl cobyrinate hexaamide => Adenosyl cobinamide. Reaction R07302. No gene is listed for this step.
(4) Adenosyl cobinamide => Adenosyl cobinamide phosphate. Adenosyl cobinamide + ATP <=> Adenosyl cobinamide phosphate + ADP (R05221, EC 2.7.1.156). Catalysed by adenosylcobinamide kinase / adenosylcobinamide-phosphate guanylyltransferase: cobU (cgp_2413). Alternatively: Adenosyl cobinamide + GTP <=> Adenosyl cobinamide phosphate + GDP (R06558, EC 2.7.1.156). Catalysed by adenosylcobinamide kinase / adenosylcobinamide-phosphate guanylyltransferase: cobU.
(5) Adenosyl cobinamide phosphate => Adenosine-GDP-cobinamide. Adenosyl cobinamide phosphate + GTP <=> Adenosine-GDP-cobinamide + Diphosphate (R05222, EC 2.7.7.62). Catalysed by adenosylcobinamide kinase / adenosylcobinamide-phosphate guanylyltransferase: cobU.
(6) New starting compound: Dimethylbenzimidazole => N1-(5-Phospho-alpha-D-ribosyl)-5,6-dimethylbenzimidazole. Nicotinate D-ribonucleotide + Dimethylbenzimidazole <=> Nicotinate + N1-(5-Phospho-alpha-D-ribosyl)-5,6-dimethylbenzimidazole + H+ (R04148, EC 2.4.2.21). Catalysed by nicotinate-nucleotide--dimethylbenzimidazole phosphoribosyltransferase: cobT (cgp_2414).
(7) N1-(5-Phospho-alpha-D-ribosyl)-5,6-dimethylbenzimidazole => alpha-Ribazole. N1-(5-Phospho-alpha-D-ribosyl)-5,6-dimethylbenzimidazole + H2O <=> alpha-Ribazole + Orthophosphate (R04594, EC 3.1.3.73). Catalysed by ribonuclease H / adenosylcobalamin/alpha-ribazole phosphatase: cgp_2455.
(8) Adenosine-GDP-cobinamide + alpha-Ribazole => Cobamide coenzyme. Cobamide coenzyme + GMP <=> Adenosine-GDP-cobinamide + alpha-Ribazole (R05223, EC 2.7.8.26). Catalysed by adenosylcobinamide-GDP ribazoletransferase: cobS (cgp_2415).

## De novo pyrimidine biosynthesis, glutamine (+ PRPP) => UMP (module M00051, partly present)
(1) L-Glutamine => Carbamoyl phosphate. 2 ATP + L-Glutamine + HCO3- + H2O <=> 2 ADP + Orthophosphate + L-Glutamate + Carbamoyl phosphate (R00575, EC 6.3.5.5). Catalysed by carbamoyl-phosphate synthase large subunit: carB (cgp_1813); carbamoyl-phosphate synthase small subunit: carA (cgp_1814).
(2) Carbamoyl phosphate => N-Carbamoyl-L-aspartate. Carbamoyl phosphate + L-Aspartate <=> Orthophosphate + N-Carbamoyl-L-aspartate (R01397, EC 2.1.3.2). Catalysed by aspartate carbamoyltransferase catalytic subunit: pyrB (cgp_1816).
(3) N-Carbamoyl-L-aspartate => (S)-Dihydroorotate. (S)-Dihydroorotate + H2O <=> N-Carbamoyl-L-aspartate (R01993, EC 3.5.2.3). Catalysed by dihydroorotase: pyrC (cgp_1815).
(4) (S)-Dihydroorotate => Orotate. (S)-Dihydroorotate + Quinone <=> Orotate + Hydroquinone (R01868, EC 1.3.5.2). Catalysed by dihydroorotate dehydrogenase: pyrD (cgp_1713).
(5) Orotate + 5-Phospho-alpha-D-ribose 1-diphosphate => Orotidine 5'-phosphate. Orotidine 5'-phosphate + Diphosphate <=> Orotate + 5-Phospho-alpha-D-ribose 1-diphosphate (R01870, EC 2.4.2.10). Catalysed by orotate phosphoribosyltransferase: pyrE (cgp_3071).
(6) Orotidine 5'-phosphate => UMP. Orotidine 5'-phosphate <=> UMP + CO2 (R00965, EC 4.1.1.23). Catalysed by orotidine-5'-phosphate decarboxylase: pyrF (cgp_1812).

## Menaquinone biosynthesis, chorismate (+ polyprenyl-PP) => menaquinol (module M00116, partly present)
(1) Chorismate <=> Isochorismate. Reaction R01717. No gene is listed for this step.
(2) Isochorismate => 2-Succinyl-5-enolpyruvyl-6-hydroxy-3-cyclohexene-1-carboxylate. Isochorismate + 2-Oxoglutarate <=> 2-Succinyl-5-enolpyruvyl-6-hydroxy-3-cyclohexene-1-carboxylate + CO2 (R08165, EC 2.2.1.9). Catalysed by 2-succinyl-5-enolpyruvyl-6-hydroxy-3-cyclohexene-1-carboxylate synthase: menD (cgp_0552).
(3) 2-Succinyl-5-enolpyruvyl-6-hydroxy-3-cyclohexene-1-carboxylate => (1R,6R)-6-Hydroxy-2-succinylcyclohexa-2,4-diene-1-carboxylate. Reaction R08166. No gene is listed for this step.
(4) (1R,6R)-6-Hydroxy-2-succinylcyclohexa-2,4-diene-1-carboxylate => 2-Succinylbenzoate. 2-Succinylbenzoate + H2O <=> (1R,6R)-6-Hydroxy-2-succinylcyclohexa-2,4-diene-1-carboxylate (R04031, EC 4.2.1.113). Catalysed by o-succinylbenzoate synthase: menC (cgp_0551).
(5) 2-Succinylbenzoate => 2-Succinylbenzoyl-CoA. ATP + 2-Succinylbenzoate + CoA <=> AMP + Diphosphate + 2-Succinylbenzoyl-CoA (R04030, EC 6.2.1.26). Catalysed by o-succinylbenzoate---CoA ligase: menE (cgp_0533).
(6) 2-Succinylbenzoyl-CoA => 1,4-Dihydroxy-2-naphthoyl-CoA. 2-Succinylbenzoyl-CoA <=> 1,4-Dihydroxy-2-naphthoyl-CoA + H2O (R07263, EC 4.1.3.36). Catalysed by naphthoate synthase: menB (cgp_0548).
(7) 1,4-Dihydroxy-2-naphthoyl-CoA => 1,4-Dihydroxy-2-naphthoate. Reaction R07262. No gene is listed for this step.
(8) 1,4-Dihydroxy-2-naphthoate + all-trans-Polyprenyl diphosphate => Demethylmenaquinol. all-trans-Polyprenyl diphosphate + 1,4-Dihydroxy-2-naphthoate <=> Demethylmenaquinol + Diphosphate + CO2 (R10757, EC 2.5.1.74). Catalysed by 1,4-dihydroxy-2-naphthoate polyprenyltransferase: cgp_0531.
(9) Demethylmenaquinol => Menaquinol. Demethylmenaquinol + S-Adenosyl-L-methionine <=> Menaquinol + S-Adenosyl-L-homocysteine (R09736, EC 2.1.1.163). Catalysed by demethylmenaquinone methyltransferase / 2-methoxy-6-polyprenyl-1,4-benzoquinol methylase: ubiE (cgp_0556).

## Thiamine biosynthesis, prokaryotes, AIR (+ DXP/glycine) => TMP/TPP (module M00895, partly present)
(1) Sulfur-carrier protein => Adenylyl-[sulfur-carrier protein]. Reaction R07459. No gene is listed for this step.
(2) Adenylyl-[sulfur-carrier protein] => Thiocarboxy-[sulfur-carrier protein]. Reaction R07461. No gene is listed for this step.
(3) New starting compound: Glycine => Iminoglycine. Glycine + Oxygen <=> Iminoglycine + Hydrogen peroxide (R07463, EC 1.4.3.19). Catalysed by glycine oxidase: thiO (cgp_2237).
(4) 1-Deoxy-D-xylulose 5-phosphate + Iminoglycine + Thiocarboxy-[sulfur-carrier protein] => 2-[(2R,5Z)-2-Carboxy-4-methylthiazol-5(2H)-ylidene]ethyl phosphate. 1-Deoxy-D-xylulose 5-phosphate + Iminoglycine + Thiocarboxy-[sulfur-carrier protein] <=> 2-[(2R,5Z)-2-Carboxy-4-methylthiazol-5(2H)-ylidene]ethyl phosphate + Sulfur-carrier protein + 2 H2O (R10247, EC 2.8.1.10). Catalysed by thiazole synthase: thiG (cgp_2239).
(5) 2-[(2R,5Z)-2-Carboxy-4-methylthiazol-5(2H)-ylidene]ethyl phosphate => 2-(2-Carboxy-4-methylthiazol-5-yl)ethyl phosphate. Reaction R09977. No gene is listed for this step.
(6) New starting compound: Aminoimidazole ribotide => 4-Amino-2-methyl-5-(phosphooxymethyl)pyrimidine. Aminoimidazole ribotide + S-Adenosyl-L-methionine <=> 4-Amino-2-methyl-5-(phosphooxymethyl)pyrimidine + 5'-Deoxyadenosine + L-Methionine + Formate + CO (R03472, EC 4.1.99.17). Catalysed by phosphomethylpyrimidine synthase: thiC (cgp_1476).
(7) 4-Amino-2-methyl-5-(phosphooxymethyl)pyrimidine => 4-Amino-5-hydroxymethyl-2-methylpyrimidine diphosphate. ATP + 4-Amino-2-methyl-5-(phosphooxymethyl)pyrimidine <=> ADP + 4-Amino-5-hydroxymethyl-2-methylpyrimidine diphosphate (R04509, EC 2.7.4.7). Catalysed by hydroxymethylpyrimidine kinase / phosphomethylpyrimidine kinase / thiamine-phosphate diphosphorylase: thiD1 (cgp_1654).
(8) 4-Amino-5-hydroxymethyl-2-methylpyrimidine diphosphate + 2-(2-Carboxy-4-methylthiazol-5-yl)ethyl phosphate => Thiamin monophosphate. 4-Amino-5-hydroxymethyl-2-methylpyrimidine diphosphate + 2-(2-Carboxy-4-methylthiazol-5-yl)ethyl phosphate <=> Thiamin monophosphate + Diphosphate + CO2 (R10712, EC 2.5.1.3). Catalysed by thiamine-phosphate pyrophosphorylase: thiE (cgp_2236); hydroxymethylpyrimidine kinase / phosphomethylpyrimidine kinase / thiamine-phosphate diphosphorylase: thiD1.
(9) Thiamin monophosphate => Thiamin diphosphate. ATP + Thiamin monophosphate <=> ADP + Thiamin diphosphate (R00617, EC 2.7.4.16). Catalysed by thiamine-monophosphate kinase: thiL (cgp_1495).

## NAD biosynthesis, aspartate => quinolinate => NAD (module M00115, partly present)
(1) L-Aspartate => Iminoaspartate. Reaction R00481 or R07410 or R07407. No gene is listed for this step.
(2) Iminoaspartate => Quinolinate. Quinolinate + 2 H2O + Orthophosphate <=> Iminoaspartate + Glycerone phosphate (R04292, EC 2.5.1.72). Catalysed by quinolinate synthase: nadA (cgp_1216).
(3) Quinolinate => Nicotinate D-ribonucleotide. Nicotinate D-ribonucleotide + Diphosphate + CO2 <=> Quinolinate + 5-Phospho-alpha-D-ribose 1-diphosphate (R03348, EC 2.4.2.19). Catalysed by nicotinate-nucleotide pyrophosphorylase (carboxylating): nadC (cgp_1215).
(4) Nicotinate D-ribonucleotide => Deamino-NAD+. ATP + Nicotinate D-ribonucleotide <=> Diphosphate + Deamino-NAD+ (R03005, EC 2.7.7.18). Catalysed by nicotinate-nucleotide adenylyltransferase: nadD (cgp_2584).
(5) Deamino-NAD+ => NAD+. ATP + Deamino-NAD+ + Ammonia <=> AMP + Diphosphate + NAD+ (R00189, EC 6.3.1.5). Catalysed by NAD+ synthase: nadE (cgp_2792).

## Molybdenum cofactor biosynthesis, GTP => molybdenum cofactor (module M00880, partly present)
(1) GTP => (8S)-3',8-Cyclo-7,8-dihydroguanosine 5'-triphosphate. GTP + S-Adenosyl-L-methionine + Reduced acceptor <=> (8S)-3',8-Cyclo-7,8-dihydroguanosine 5'-triphosphate + 5'-Deoxyadenosine + L-Methionine + Acceptor (R09394, EC 4.1.99.22). Catalysed by GTP 3',8-cyclase: moaA (cgp_1352).
(2) (8S)-3',8-Cyclo-7,8-dihydroguanosine 5'-triphosphate => Precursor Z. (8S)-3',8-Cyclo-7,8-dihydroguanosine 5'-triphosphate + H2O <=> Precursor Z + Diphosphate (R11372, EC 4.6.1.17). Catalysed by cyclic pyranopterin monophosphate synthase: moaC (cgp_0260).
(3) Precursor Z => Molybdopterin. Precursor Z + 2 Thiocarboxy-[sulfur-carrier protein] <=> Molybdopterin + 2 Sulfur-carrier protein (R09395, EC 2.8.1.12). Catalysed by molybdopterin synthase catalytic subunit: moaE (cgp_0258).
(4) Molybdopterin => Adenylated molybdopterin. Reaction R09726. No gene is listed for this step.
(5) Adenylated molybdopterin => Molybdoenzyme molybdenum cofactor. Adenylated molybdopterin + Molybdate <=> Molybdoenzyme molybdenum cofactor + AMP + H2O (R09735, EC 2.10.1.1). Catalysed by molybdopterin molybdotransferase: moeA1 (cgp_0261), moeA2 (cgp_1005), cgp_1351.

## C1-unit interconversion, prokaryotes (module M00140, partly present)
(1) Tetrahydrofolate => 5,10-Methylenetetrahydrofolate. 5,10-Methylenetetrahydrofolate + Glycine + H2O <=> Tetrahydrofolate + L-Serine (R00945, EC 2.1.2.1). Catalysed by glycine hydroxymethyltransferase: glyA (cgp_1133).
(2) 5,10-Methylenetetrahydrofolate <=> 5,10-Methenyltetrahydrofolate. 5,10-Methylenetetrahydrofolate + NADP+ <=> 5,10-Methenyltetrahydrofolate + NADPH (R01220, EC 1.5.1.5). Catalysed by methylenetetrahydrofolate dehydrogenase (NADP+) / methenyltetrahydrofolate cyclohydrolase: folD (cgp_0750).
(3) 5,10-Methenyltetrahydrofolate <=> 10-Formyltetrahydrofolate. 5,10-Methenyltetrahydrofolate + H2O <=> 10-Formyltetrahydrofolate + H+ (R01655, EC 3.5.4.9). Catalysed by methylenetetrahydrofolate dehydrogenase (NADP+) / methenyltetrahydrofolate cyclohydrolase: folD.
(4) 10-Formyltetrahydrofolate => Tetrahydrofolate. Reaction R00943. No gene is listed for this step.

## Biotin biosynthesis, pimeloyl-ACP/CoA => biotin (module M00123, partly present)
(1) Pimeloyl-[acyl-carrier protein] => 8-Amino-7-oxononanoate. Reaction R10124. No gene is listed for this step.
(2) New starting compound: Pimeloyl-CoA => 8-Amino-7-oxononanoate. Reaction R03210. No gene is listed for this step.
(3) 8-Amino-7-oxononanoate => 7,8-Diaminononanoate. S-Adenosyl-L-methionine + 8-Amino-7-oxononanoate <=> S-Adenosyl-4-methylthio-2-oxobutanoate + 7,8-Diaminononanoate (R03231, EC 2.6.1.62). Catalysed by adenosylmethionine---8-amino-7-oxononanoate aminotransferase: bioA (cgp_2885).
(4) 7,8-Diaminononanoate => Dethiobiotin. ATP + 7,8-Diaminononanoate + CO2 <=> ADP + Orthophosphate + Dethiobiotin (R03182, EC 6.3.3.3). Catalysed by dethiobiotin synthetase: bioD (cgp_2886).
(5) Dethiobiotin => Biotin. Dethiobiotin + Sulfur donor + 2 S-Adenosyl-L-methionine + 2 e- + 2 H+ <=> Biotin + 2 L-Methionine + 2 5'-Deoxyadenosine (R01078, EC 2.8.1.6). Catalysed by biotin synthase: bioB (cgp_0095).

## Further reactions
Uroporphyrinogen III => Precorrin 2. 2 S-Adenosyl-L-methionine + Uroporphyrinogen III <=> 2 S-Adenosyl-L-homocysteine + Precorrin 2 (R03194, EC 2.1.1.107). Catalysed by uroporphyrin-III C-methyltransferase: cysG (cgp_2189); uroporphyrinogen III methyltransferase / synthase: hemD.
Sirohydrochlorin => Cobalt-sirohydrochlorin. Sirohydrochlorin + Cobalt ion <=> Cobalt-sirohydrochlorin + 2 H+ (R05807, EC 4.99.1.3). Catalysed by sirohydrochlorin cobaltochelatase: cysY (cgp_3113).
Cobalt-dihydro-precorrin 6 => Cobalt-precorrin 7. Cobalt-dihydro-precorrin 6 + S-Adenosyl-L-methionine <=> Cobalt-precorrin 7 + S-Adenosyl-L-homocysteine + CO2 (R07774, EC 2.1.1.196). Catalysed by precorrin-6B C5,15-methyltransferase / cobalt-precorrin-6B C5,C15-methyltransferase: cobL (cgp_1678).
Cobalt-precorrin 7 => Cobalt-precorrin 8. Cobalt-precorrin 7 + S-Adenosyl-L-methionine <=> Cobalt-precorrin 8 + S-Adenosyl-L-homocysteine (R07775, EC 2.1.1.289). Catalysed by precorrin-6B C5,15-methyltransferase / cobalt-precorrin-6B C5,C15-methyltransferase: cobL.
Precorrin 3A => Precorrin 3B. Precorrin 3A + Oxygen + NADH + H+ <=> Precorrin 3B + NAD+ + H2O (R05217, EC 1.14.13.83). Catalysed by precorrin-3B synthase: cgp_1677.
Precorrin 6Y => Precorrin 8X. 2 S-Adenosyl-L-methionine + Precorrin 6Y <=> 2 S-Adenosyl-L-homocysteine + Precorrin 8X + CO2 (R05149, EC 2.1.1.132). Catalysed by precorrin-6B C5,15-methyltransferase / cobalt-precorrin-6B C5,C15-methyltransferase: cobL.
3-Ketoglutaryl-[acp] methyl ester => 3-Hydroxyglutaryl-[acp] methyl ester. 3-Ketoglutaryl-[acp] methyl ester + NADPH + H+ <=> 3-Hydroxyglutaryl-[acp] methyl ester + NADP+ (R10116, EC 1.1.1.100). Catalysed by 3-oxoacyl-[acyl-carrier protein] reductase: cgp_0825.
3-Ketopimeloyl-[acp] methyl ester => 3-Hydroxypimeloyl-[acp] methyl ester. 3-Ketopimeloyl-[acp] methyl ester + NADPH + H+ <=> 3-Hydroxypimeloyl-[acp] methyl ester + NADP+ (R10120, EC 1.1.1.100). Catalysed by 3-oxoacyl-[acyl-carrier protein] reductase: cgp_0825.
2-Methoxy-6-all-trans-polyprenyl-1,4-benzoquinol => 5-Methoxy-2-methyl-3-(all-trans-polyprenyl)benzene-1,4-diol. S-Adenosyl-L-methionine + 2-Methoxy-6-all-trans-polyprenyl-1,4-benzoquinol <=> S-Adenosyl-L-homocysteine + 5-Methoxy-2-methyl-3-(all-trans-polyprenyl)benzene-1,4-diol (R09737, EC 2.1.1.201). Catalysed by demethylmenaquinone methyltransferase / 2-methoxy-6-polyprenyl-1,4-benzoquinol methylase: ubiE.
D-Fructose 6-phosphate => D-Mannose 6-phosphate. D-Mannose 6-phosphate <=> D-Fructose 6-phosphate (R00772, EC 5.3.1.8). Catalysed by mannose-6-phosphate isomerase: manA (cgp_0856).
D-Mannose 1-phosphate => GDP-mannose. GTP + D-Mannose 1-phosphate <=> Diphosphate + GDP-mannose (R00885, EC 2.7.7.13). Catalysed by mannose-1-phosphate guanylyltransferase: cgp_0849.
D-Glucose 1-phosphate => UDP-glucose. UTP + D-Glucose 1-phosphate <=> Diphosphate + UDP-glucose (R00289, EC 2.7.7.9). Catalysed by UTP--glucose-1-phosphate uridylyltransferase: cgp_0442, galU1 (cgp_1004).
UDP-glucose => UDP-glucuronate. UDP-glucose + H2O + 2 NAD+ <=> UDP-glucuronate + 2 NADH + 2 H+ (R00286, EC 1.1.1.22). Catalysed by UDPglucose 6-dehydrogenase: udgA1 (cgp_0435), udgA2 (cgp_3154).
2-Oxo-3-hydroxy-4-phosphobutanoate <=> O-Phospho-4-hydroxy-L-threonine. O-Phospho-4-hydroxy-L-threonine + 2-Oxoglutarate <=> 2-Oxo-3-hydroxy-4-phosphobutanoate + L-Glutamate (R05085, EC 2.6.1.52). Catalysed by phosphoserine aminotransferase: serC (cgp_0948).
Thiamin monophosphate => Thiamine. Thiamin monophosphate + H2O <=> Thiamine + Orthophosphate (R02135, EC 3.1.3.1). Catalysed by alkaline phosphatase: phoB.
3-Aminopropanal => beta-Alanine. 3-Aminopropanal + NAD+ + H2O <=> beta-Alanine + NADH + H+ (R00904, EC 1.2.1.3). Catalysed by aldehyde dehydrogenase (NAD+): betB (cgp_0637), cgp_2953.
8-Amino-7-(carboxyamino)nonanoate => Dethiobiotin. 8-Amino-7-(carboxyamino)nonanoate + ATP <=> Dethiobiotin + ADP + Orthophosphate (R12934, EC 6.3.3.3). Catalysed by dethiobiotin synthetase: bioD.
D-Ribose 5-phosphate + D-Glyceraldehyde 3-phosphate + L-Glutamine => Pyridoxal phosphate. D-Ribose 5-phosphate + D-Glyceraldehyde 3-phosphate + L-Glutamine <=> Pyridoxal phosphate + L-Glutamate + 3 H2O + Orthophosphate (R10089, EC 4.3.3.6). Catalysed by pyridoxal 5'-phosphate synthase pdxS subunit: pdxS (cgp_0898); pyridoxal 5'-phosphate synthase pdxT subunit: pdxT (cgp_0899).
Chorismate => 4-Amino-4-deoxychorismate. Chorismate + L-Glutamine <=> 4-Amino-4-deoxychorismate + L-Glutamate (R01716, EC 2.6.1.85). Catalysed by para-aminobenzoate synthetase: pab (cgp_1134).
4-Amino-4-deoxychorismate => 4-Aminobenzoate. 4-Amino-4-deoxychorismate <=> 4-Aminobenzoate + Pyruvate (R05553, EC 4.1.3.38). Catalysed by 4-amino-4-deoxychorismate lyase: cgp_2851.
Phylloquinone => Phylloquinol. Phylloquinone + NADH + H+ <=> Phylloquinol + NAD+ (R03816, EC 1.6.5.2). Catalysed by NAD(P)H dehydrogenase (quinone): qor2 (cgp_1553).
Heme => Heme O. Heme + H2O + trans,trans-Farnesyl diphosphate <=> Heme O + Diphosphate (R07411, EC 2.5.1.141). Catalysed by heme o synthase: ctaB (cgp_1773).
Heme O => Heme A. Heme O + H2O + 2 Acceptor <=> Heme A + 2 Reduced acceptor (R07412, EC 1.17.99.9). Catalysed by heme a synthase: ctaA (cgp_1769).
GTP => 7,8-Dihydroneopterin 3'-triphosphate. GTP + H2O <=> 7,8-Dihydroneopterin 3'-triphosphate + Formate (R00424, EC 3.5.4.16). Catalysed by GTP cyclohydrolase IA: folE.
4-Methyl-5-(2-phosphooxyethyl)thiazole + 4-Amino-5-hydroxymethyl-2-methylpyrimidine diphosphate => Thiamin monophosphate. 4-Amino-5-hydroxymethyl-2-methylpyrimidine diphosphate + 4-Methyl-5-(2-phosphooxyethyl)thiazole <=> Diphosphate + Thiamin monophosphate (R03223, EC 2.5.1.3). Catalysed by thiamine-phosphate pyrophosphorylase: thiE; hydroxymethylpyrimidine kinase / phosphomethylpyrimidine kinase / thiamine-phosphate diphosphorylase: thiD1.
Menaquinone => Menaquinol. Menaquinone + H+ + NADH <=> Menaquinol + NAD+ (R02964, EC 1.6.5.2). Catalysed by NAD(P)H dehydrogenase (quinone): qor2.
NAD+ => NADP+. ATP + NAD+ <=> ADP + NADP+ (R00104, EC 2.7.1.23). Catalysed by NAD+ kinase: ppnK (cgp_1601).
Dihydrofolate <=> Folate. Dihydrofolate + NAD+ <=> Folate + NADH + H+ (R02235, EC 1.5.1.3). Catalysed by dihydrofolate reductase: cgp_0965.
Folate => Tetrahydrofolate. Tetrahydrofolate + 2 NAD+ <=> Folate + 2 NADH + 2 H+ (R00937, EC 1.5.1.3). Catalysed by dihydrofolate reductase: cgp_0965.
Tetrahydrofolate <=> THF-L-glutamate. ATP + Tetrahydrofolate + L-Glutamate <=> ADP + Orthophosphate + THF-L-glutamate (R00942, EC 6.3.2.17). Catalysed by dihydrofolate synthase / folylpolyglutamate synthase: folC.
Folate => Tetrahydrofolate. Tetrahydrofolate + 2 NADP+ <=> Folate + 2 NADPH + 2 H+ (R00940, EC 1.5.1.3). Catalysed by dihydrofolate reductase: cgp_0965.
Dihydrofolate <=> Folate. Dihydrofolate + NADP+ <=> Folate + NADPH + H+ (R02236, EC 1.5.1.3). Catalysed by dihydrofolate reductase: cgp_0965.
4-Amino-5-hydroxymethyl-2-methylpyrimidine => 4-Amino-2-methyl-5-(phosphooxymethyl)pyrimidine. ATP + 4-Amino-5-hydroxymethyl-2-methylpyrimidine <=> ADP + 4-Amino-2-methyl-5-(phosphooxymethyl)pyrimidine (R03471, EC 2.7.1.49). Catalysed by hydroxymethylpyrimidine kinase / phosphomethylpyrimidine kinase / thiamine-phosphate diphosphorylase: thiD1.
5-(2-Hydroxyethyl)-4-methylthiazole => 4-Methyl-5-(2-phosphooxyethyl)thiazole. ATP + 5-(2-Hydroxyethyl)-4-methylthiazole <=> ADP + 4-Methyl-5-(2-phosphooxyethyl)thiazole (R04448, EC 2.7.1.50). Catalysed by hydroxyethylthiazole kinase: thiM (cgp_1655).
Enzyme N6-(dihydrolipoyl)lysine <=> Enzyme N6-(lipoyl)lysine. Enzyme N6-(dihydrolipoyl)lysine + NAD+ <=> Enzyme N6-(lipoyl)lysine + NADH + H+ (R07618, EC 1.8.1.4). Catalysed by dihydrolipoyl dehydrogenase: lpd (cgp_0441).
Pyridoxal <=> Pyridoxal phosphate. ATP + Pyridoxal <=> ADP + Pyridoxal phosphate (R00174, EC 2.7.1.35). Catalysed by pyridoxine kinase: pdxK (cgp_1041), thiD2 (cgp_3409).
L-Methionine => S-Adenosyl-L-methionine. Orthophosphate + Diphosphate + S-Adenosyl-L-methionine <=> ATP + L-Methionine + H2O (R00177, EC 2.5.1.6). Catalysed by S-adenosylmethionine synthetase: metK (cgp_1806).
Nicotinamide => Nicotinate. Nicotinamide + H2O <=> Nicotinate + Ammonia (R01268, EC 3.5.1.19). Catalysed by nicotinamidase/pyrazinamidase: pncA (cgp_2734).
Nicotinate => Nicotinate D-ribonucleotide. Nicotinate D-ribonucleotide + Diphosphate + ADP + Orthophosphate <=> Nicotinate + 5-Phospho-alpha-D-ribose 1-diphosphate + ATP + H2O + H+ (R01724, EC 6.3.4.21). Catalysed by nicotinate phosphoribosyltransferase: cgp_2774.
Cob(I)alamin => Cobamide coenzyme. ATP + Cob(I)alamin <=> Triphosphate + Cobamide coenzyme (R01492, EC 2.5.1.17). Catalysed by cob(I)alamin adenosyltransferase: pduO.
Pyridoxine <=> Pyridoxine phosphate. ATP + Pyridoxine <=> ADP + Pyridoxine phosphate (R01909, EC 2.7.1.35). Catalysed by pyridoxine kinase: pdxK, thiD2.
L-Cysteine => [Enzyme]-S-sulfanylcysteine. [Enzyme]-cysteine + L-Cysteine <=> [Enzyme]-S-sulfanylcysteine + L-Alanine (R07460, EC 2.8.1.7). Catalysed by cysteine desulfurase: cgp_1214, nifS1 (cgp_1388).
Octanoic acid => [Lipoyl-carrier protein E2]-N6-octanoyl-L-lysine. ATP + Octanoic acid + Lipoyl-carrier protein E2 <=> [Lipoyl-carrier protein E2]-N6-octanoyl-L-lysine + AMP + Diphosphate (R12429, EC 6.3.1.20). Catalysed by lipoate---protein ligase: lplA (cgp_1222).
7,8-Dihydrobiopterin => Tetrahydrobiopterin. Tetrahydrobiopterin + NADP+ <=> 7,8-Dihydrobiopterin + NADPH + H+ (R11765, EC 1.5.1.3). Catalysed by dihydrofolate reductase: cgp_0965.
THF-polyglutamate <=> THF-polyglutamate. ATP + THF-polyglutamate(n) + L-Glutamate <=> ADP + Orthophosphate + THF-polyglutamate(n+1) (R04241, EC 6.3.2.17). Catalysed by dihydrofolate synthase / folylpolyglutamate synthase: folC.

## Modules complete in this genome
Tetrahydrofolate biosynthesis, GTP => THF (M00126)
Adenine ribonucleotide biosynthesis, IMP => ADP,ATP (M00049)
Pyrimidine ribonucleotide biosynthesis, UMP => UDP/UTP,CDP/CTP (M00052)
Pantothenate biosynthesis, valine/L-aspartate => pantothenate (M00119)
Coenzyme A biosynthesis, pantothenate => CoA (M00120)
Lipoic acid biosynthesis, plants and bacteria, octanoyl-ACP => dihydrolipoyl-E2/H (M00881)
Heme biosynthesis, bacteria, glutamyl-tRNA => coproporphyrin III => heme (M00926)
Pyridoxal phosphate biosynthesis, R5P + glyceraldehyde-3P + glutamine => pyridoxal-P (M00916)
